A KEGG organism pathway
Organism: Pantoea piersonii (Prokaryotes > Bacteria > Enterobacteria > Pantoea)
Derived from the reference map by orthology, which does not show that the pathway is active here.

Reaction sequence 1:
1. D-Fructose 6-phosphate => D-Glucosamine 6-phosphate. L-Glutamine + D-Fructose 6-phosphate <=> L-Glutamate + D-Glucosamine 6-phosphate (R00768, EC 2.6.1.16). Catalysed by glutamine---fructose-6-phosphate transaminase (isomerizing): glmS (N5580_18310).
2. D-Glucosamine 6-phosphate => alpha-D-Glucosamine 1-phosphate. alpha-D-Glucosamine 1-phosphate <=> D-Glucosamine 6-phosphate (R02060, EC 5.4.2.10). Catalysed by phosphoglucosamine mutase: glmM (N5580_16105).
3. alpha-D-Glucosamine 1-phosphate => N-Acetyl-alpha-D-glucosamine 1-phosphate. Acetyl-CoA + alpha-D-Glucosamine 1-phosphate <=> CoA + N-Acetyl-alpha-D-glucosamine 1-phosphate (R05332, EC 2.3.1.157). Catalysed by bifunctional UDP-N-acetylglucosamine pyrophosphorylase / glucosamine-1-phosphate N-acetyltransferase: glmU (N5580_18305).
4. N-Acetyl-alpha-D-glucosamine 1-phosphate => UDP-N-acetyl-alpha-D-glucosamine. UTP + N-Acetyl-alpha-D-glucosamine 1-phosphate <=> Diphosphate + UDP-N-acetyl-alpha-D-glucosamine (R00416, EC 2.7.7.23). Catalysed by bifunctional UDP-N-acetylglucosamine pyrophosphorylase / glucosamine-1-phosphate N-acetyltransferase: glmU.
5. UDP-N-acetyl-alpha-D-glucosamine => UDP-N-acetyl-3-(1-carboxyvinyl)-D-glucosamine. Phosphoenolpyruvate + UDP-N-acetyl-alpha-D-glucosamine <=> UDP-N-acetyl-3-(1-carboxyvinyl)-D-glucosamine + Orthophosphate (R00660, EC 2.5.1.7). Catalysed by UDP-N-acetylglucosamine 1-carboxyvinyltransferase: murA (N5580_16245).
6. UDP-N-acetyl-3-(1-carboxyvinyl)-D-glucosamine => UDP-N-acetylmuramate. UDP-N-acetylmuramate + NAD+ <=> UDP-N-acetyl-3-(1-carboxyvinyl)-D-glucosamine + NADH + H+ (R03191, EC 1.3.1.98). Catalysed by UDP-N-acetylmuramate dehydrogenase: murB (N5580_17145). Alternatively: UDP-N-acetylmuramate + NADP+ <=> UDP-N-acetyl-3-(1-carboxyvinyl)-D-glucosamine + NADPH + H+ (R03192, EC 1.3.1.98). Catalysed by UDP-N-acetylmuramate dehydrogenase: murB.

Reaction sequence 2:
1. Sedoheptulose 7-phosphate <=> D-glycero-beta-D-manno-Heptose 7-phosphate (R05645, EC 5.3.1.28). Catalysed by D-sedoheptulose 7-phosphate isomerase: lpcA (N5580_14460).
2. D-glycero-beta-D-manno-Heptose 7-phosphate => D-glycero-beta-D-manno-Heptose 1,7-bisphosphate. ATP + D-glycero-beta-D-manno-Heptose 7-phosphate <=> ADP + D-glycero-beta-D-manno-Heptose 1,7-bisphosphate (R05646, EC 2.7.1.167). Catalysed by D-beta-D-heptose 7-phosphate kinase / D-beta-D-heptose 1-phosphate adenosyltransferase: hldE (N5580_02595).
3. D-glycero-beta-D-manno-Heptose 1,7-bisphosphate => D-glycero-beta-D-manno-Heptose 1-phosphate. D-glycero-beta-D-manno-Heptose 1,7-bisphosphate + H2O <=> D-glycero-beta-D-manno-Heptose 1-phosphate + Orthophosphate (R05647, EC 3.1.3.82). Catalysed by D-glycero-D-manno-heptose 1,7-bisphosphate phosphatase: gmhB (N5580_14680).
4. D-glycero-beta-D-manno-Heptose 1-phosphate => ADP-D-glycero-beta-D-manno-heptose. ATP + D-glycero-beta-D-manno-Heptose 1-phosphate <=> Diphosphate + ADP-D-glycero-beta-D-manno-heptose (R05644, EC 2.7.7.70). Catalysed by D-beta-D-heptose 7-phosphate kinase / D-beta-D-heptose 1-phosphate adenosyltransferase: hldE.
5. ADP-D-glycero-beta-D-manno-heptose <=> ADP-L-glycero-beta-D-manno-heptose (R05176, EC 5.1.3.20). Catalysed by ADP-L-glycero-D-manno-heptose 6-epimerase: rfaD (N5580_17875).

Reaction sequence 3:
1. D-Ribulose 5-phosphate => D-Arabinose 5-phosphate. D-Arabinose 5-phosphate <=> D-Ribulose 5-phosphate (R01530, EC 5.3.1.13). Catalysed by arabinose-5-phosphate isomerase: kdsD (N5580_16285).
2. D-Arabinose 5-phosphate => 3-Deoxy-D-manno-octulosonate 8-phosphate. 3-Deoxy-D-manno-octulosonate 8-phosphate + Orthophosphate <=> Phosphoenolpyruvate + D-Arabinose 5-phosphate + H2O (R03254, EC 2.5.1.55). Catalysed by 2-dehydro-3-deoxyphosphooctonate aldolase (KDO 8-P synthase): kdsA (N5580_10170).
3. 3-Deoxy-D-manno-octulosonate 8-phosphate => 3-Deoxy-D-manno-octulosonate. 3-Deoxy-D-manno-octulosonate 8-phosphate + H2O <=> 3-Deoxy-D-manno-octulosonate + Orthophosphate (R03350, EC 3.1.3.45). Catalysed by 3-deoxy-D-manno-octulosonate 8-phosphate phosphatase (KDO 8-P phosphatase): kdsC (N5580_16290).
4. 3-Deoxy-D-manno-octulosonate => CMP-3-deoxy-D-manno-octulosonate. CTP + 3-Deoxy-D-manno-octulosonate <=> Diphosphate + CMP-3-deoxy-D-manno-octulosonate (R03351, EC 2.7.7.38). Catalysed by 3-deoxy-manno-octulosonate cytidylyltransferase (CMP-KDO synthetase): kdsB (N5580_11510).

Reaction sequence 4:
1. UDP-glucose => UDP-glucuronate. UDP-glucose + H2O + 2 NAD+ <=> UDP-glucuronate + 2 NADH + 2 H+ (R00286, EC 1.1.1.22). Catalysed by UDPglucose 6-dehydrogenase: N5580_07835.
2. UDP-glucuronate => UDP-L-Ara4O. UDP-glucuronate + NAD+ <=> UDP-L-Ara4O + CO2 + NADH + H+ (R07658, EC 1.1.1.305). Catalysed by UDP-4-amino-4-deoxy-L-arabinose formyltransferase / UDP-glucuronic acid dehydrogenase (UDP-4-keto-hexauronic acid decarboxylating): arnA (N5580_08200).
3. UDP-L-Ara4O => UDP-L-Ara4N. UDP-L-Ara4O + L-Glutamate <=> UDP-L-Ara4N + 2-Oxoglutarate (R07659, EC 2.6.1.87). Catalysed by UDP-4-amino-4-deoxy-L-arabinose-oxoglutarate aminotransferase: arnB (N5580_08190).
4. UDP-L-Ara4N => UDP-L-Ara4FN. 10-Formyltetrahydrofolate + UDP-L-Ara4N <=> Tetrahydrofolate + UDP-L-Ara4FN (R07660, EC 2.1.2.13). Catalysed by UDP-4-amino-4-deoxy-L-arabinose formyltransferase / UDP-glucuronic acid dehydrogenase (UDP-4-keto-hexauronic acid decarboxylating): arnA.
5. UDP-L-Ara4FN => Undecaprenyl phosphate alpha-L-Ara4FN. UDP-L-Ara4FN + di-trans,poly-cis-Undecaprenyl phosphate <=> Undecaprenyl phosphate alpha-L-Ara4FN + UDP (R07661, EC 2.4.2.53). Catalysed by undecaprenyl-phosphate 4-deoxy-4-formamido-L-arabinose transferase: arnC (N5580_08195).
6. Undecaprenyl phosphate alpha-L-Ara4FN => Undecaprenyl phosphate alpha-L-Ara4N. Undecaprenyl phosphate alpha-L-Ara4FN + H2O <=> Undecaprenyl phosphate alpha-L-Ara4N + Formate (R07662, EC 3.5.1.-). Catalysed by undecaprenyl phosphate-alpha-L-ara4FN deformylase: arnD (N5580_08205).

Reaction sequence 5:
1. D-Glucose 1-phosphate => dTDP-glucose. dTTP + D-Glucose 1-phosphate <=> Diphosphate + dTDP-glucose (R02328, EC 2.7.7.24). Catalysed by glucose-1-phosphate thymidylyltransferase: rfbA (N5580_17460).
2. dTDP-glucose => dTDP-4-oxo-6-deoxy-D-glucose. dTDP-glucose <=> dTDP-4-oxo-6-deoxy-D-glucose + H2O (R06513, EC 4.2.1.46). Catalysed by dTDP-glucose 4,6-dehydratase: rfbB (N5580_17465).
3. dTDP-4-oxo-6-deoxy-D-glucose => dTDP-4-amino-4,6-dideoxy-D-galactose. dTDP-4-amino-4,6-dideoxy-D-galactose + 2-Oxoglutarate <=> dTDP-4-oxo-6-deoxy-D-glucose + L-Glutamate (R04438, EC 2.6.1.59). Catalysed by dTDP-4-amino-4,6-dideoxygalactose transaminase: rffA (N5580_17450).
4. dTDP-4-amino-4,6-dideoxy-D-galactose => dTDP-4-acetamido-4,6-dideoxy-alpha-D-galactose. Acetyl-CoA + dTDP-4-amino-4,6-dideoxy-D-galactose <=> CoA + dTDP-4-acetamido-4,6-dideoxy-alpha-D-galactose (R10142, EC 2.3.1.210). Catalysed by dTDP-4-amino-4,6-dideoxy-D-galactose acyltransferase: rffC (N5580_17455).

Reaction sequence 6:
1. alpha-D-Glucose => alpha-D-Glucose 6-phosphate. ATP + alpha-D-Glucose <=> ADP + alpha-D-Glucose 6-phosphate (R01786, EC 2.7.1.2). Catalysed by glucokinase: glk (N5580_04945).
2. alpha-D-Glucose 6-phosphate => D-Glucose 1-phosphate. D-Glucose 1-phosphate <=> alpha-D-Glucose 6-phosphate (R00959, EC 5.4.2.2). Catalysed by phosphoglucomutase: pgm (N5580_12545).
3. D-Glucose 1-phosphate => UDP-glucose. UTP + D-Glucose 1-phosphate <=> Diphosphate + UDP-glucose (R00289, EC 2.7.7.9). Catalysed by UTP--glucose-1-phosphate uridylyltransferase: galF (N5580_06140), galU (N5580_07830).

Reaction sequence 7:
1. D-Fructose 6-phosphate <=> D-Mannose 6-phosphate. D-Mannose 6-phosphate <=> D-Fructose 6-phosphate (R00772, EC 5.3.1.8). Catalysed by mannose-6-phosphate isomerase: N5580_06795, manA (N5580_09455).
2. D-Mannose 6-phosphate <=> D-Mannose 1-phosphate (R01818, EC 5.4.2.8). Catalysed by phosphomannomutase: cpsG (N5580_06155).
3. D-Mannose 1-phosphate => GDP-mannose. GTP + D-Mannose 1-phosphate <=> Diphosphate + GDP-mannose (R00885, EC 2.7.7.13). Catalysed by mannose-1-phosphate guanylyltransferase: N5580_06150.

Reaction sequence 8:
1. GDP-mannose => GDP-4-dehydro-6-deoxy-D-mannose. GDP-mannose <=> GDP-4-dehydro-6-deoxy-D-mannose + H2O (R00888, EC 4.2.1.47). Catalysed by GDPmannose 4,6-dehydratase: gmd (N5580_06180).
2. GDP-4-dehydro-6-deoxy-D-mannose => GDP-6-deoxy-D-talose. GDP-6-deoxy-D-talose + NAD+ <=> GDP-4-dehydro-6-deoxy-D-mannose + NADH + H+ (R03396, EC 1.1.1.135). Catalysed by GDP-6-deoxy-D-talose 4-dehydrogenase: N5580_06185. Alternatively: GDP-6-deoxy-D-talose + NADP+ <=> GDP-4-dehydro-6-deoxy-D-mannose + NADPH + H+ (R03398, EC 1.1.1.135). Catalysed by GDP-6-deoxy-D-talose 4-dehydrogenase: N5580_06185.

Reaction sequence 9:
1. alpha-D-Galactose => alpha-D-Galactose 1-phosphate. ATP + alpha-D-Galactose <=> ADP + alpha-D-Galactose 1-phosphate (R01092, EC 2.7.1.6). Catalysed by galactokinase: galK (N5580_12310).
2. alpha-D-Galactose 1-phosphate => UDP-alpha-D-galactose. UDP-glucose + alpha-D-Galactose 1-phosphate <=> D-Glucose 1-phosphate + UDP-alpha-D-galactose (R00955, EC 2.7.7.12). Catalysed by UDPglucose--hexose-1-phosphate uridylyltransferase: galT (N5580_12305).

Reaction sequence 10:
1. UDP-N-acetyl-alpha-D-glucosamine <=> UDP-N-acetyl-D-mannosamine (R00420, EC 5.1.3.14). Catalysed by UDP-N-acetylglucosamine 2-epimerase (non-hydrolysing): wecB (N5580_17475).
2. UDP-N-acetyl-D-mannosamine => UDP-N-acetyl-D-mannosaminouronate. UDP-N-acetyl-D-mannosamine + 2 NAD+ + H2O <=> UDP-N-acetyl-D-mannosaminouronate + 2 NADH + 2 H+ (R03317, EC 1.1.1.336). Catalysed by UDP-N-acetyl-D-mannosaminuronic acid dehydrogenase: wecC (N5580_17470).

Reaction sequence 11 (genes listed for only part of it):
1. Sedoheptulose 7-phosphate <=> D-glycero-alpha-D-manno-Heptose 7-phosphate (R09769, EC 5.3.1.28). Catalysed by D-sedoheptulose 7-phosphate isomerase: lpcA.
2. D-glycero-alpha-D-manno-Heptose 7-phosphate => D-glycero-alpha-D-manno-Heptose 1,7-bisphosphate. Reaction R09770. No gene is listed for this step.
3. D-glycero-alpha-D-manno-Heptose 1,7-bisphosphate => D-glycero-alpha-D-manno-Heptose 1-phosphate. D-glycero-alpha-D-manno-Heptose 1,7-bisphosphate + H2O <=> D-glycero-alpha-D-manno-Heptose 1-phosphate + Orthophosphate (R09771, EC 3.1.3.83). Catalysed by D-glycero-D-manno-heptose 1,7-bisphosphate phosphatase: gmhB.
4. D-glycero-alpha-D-manno-Heptose 1-phosphate => GDP-D-glycero-alpha-D-manno-heptose. Reaction R09772. No gene is listed for this step.

Further reactions:
- 1,6-Anhydro-N-acetyl-beta-muramate => N-Acetylmuramic acid 6-phosphate. ATP + 1,6-Anhydro-N-acetyl-beta-muramate + H2O <=> ADP + N-Acetylmuramic acid 6-phosphate (R12755, EC 2.7.1.170). Catalysed by anhydro-N-acetylmuramic acid kinase: anmK (N5580_09625).
- UDP-glucuronate <=> UDP-D-galacturonate (R01385, EC 5.1.3.6). Catalysed by UDP-glucuronate 4-epimerase: N5580_07840.
- UDP-glucose <=> UDP-alpha-D-galactose (R00291, EC 5.1.3.2). Catalysed by UDP-glucose 4-epimerase: galE (N5580_06145).
- D-Glucose 1-phosphate => ADP-glucose. ATP + D-Glucose 1-phosphate <=> Diphosphate + ADP-glucose (R00948, EC 2.7.7.27). Catalysed by glucose-1-phosphate adenylyltransferase: glgC (N5580_01085).
- alpha-D-Glucose 6-phosphate <=> D-Fructose 6-phosphate (R13199, EC 5.3.1.9). Catalysed by glucose-6-phosphate isomerase: pgi (N5580_16935).
- D-Fructose => D-Fructose 6-phosphate. ATP + D-Fructose <=> ADP + D-Fructose 6-phosphate (R00760, EC 2.7.1.4). Catalysed by fructokinase: mak (N5580_13915).

This pathway is Biosynthesis of nucleotide sugars - Pantoea piersonii.
KEGG pathway kpie01250
Class: Pathway map

Modules complete in this genome:
- CMP-KDO biosynthesis, ribulose-5P => CMP-KDO (M00063)
- ADP-LDmanHep biosynthesis, sedoheptulose-7P => ADP-LDmanHep (M00064)
- UDP-Glc biosynthesis, Glc => UDP-Glc (M00549)
- Und-P-alpha-L-Ara4N biosynthesis, UDP-Glc => UDP-L-Ara4FN => Und-P-alpha-L-Ara4N (M00761)
- UDP-Gal biosynthesis, Gal => UDP-Gal (M00554)
- UDP-GlcNAc biosynthesis, prokaryotes, Fru-6P => UDP-GlcNAc (M00909)
- UDP-MurNAc biosynthesis, Fru-6P => UDP-MurNAc (M00995)
- UDP-GlcA/GalA biosynthesis, UDP-Glc => UDP-GlcA => UDP-GalA (M00999)
- UDP-ManNAcA biosynthesis, UDP-GlcNAc => UDP-ManNAcA (M01014)
- dTDP-D-Fuc4NAc biosynthesis, Glc-1P => dTDP-D-Fuc4NAc (M01025)
- GDP-Man biosynthesis, Fru-6P => GDP-Man (M01000)
- GDP-6-deoxy-Tal biosynthesis, GDP-Man => GDP-6-deoxy-Tal (M01019)
